Drug metabolism in Streptococcus agalactiae SS1218
Subsystem of AGORA2 Streptococcus agalactiae SS1218, a genome-scale metabolic model of Streptococcus agalactiae SS1218, version 2.01. It holds 173 reactions and 3 genes.

reaction | equation | compartment | EC | gene rule | PMID
1-hydroxy S-ibuprofen beta-glucuronidase | 1-hydroxy S-ibuprofen-glucuronide + H2O => 1-hydroxy S-ibuprofen + D-glucuronate + H+ | cytosol | - | 1266068.3.605_56.peg | -
1-OH-midazolam-glucuronide beta-glucuronidase | 1-OH-midazolam-glucuronide + H2O => 1-OH-midazolam + D-glucuronate | cytosol | - | 1266068.3.605_56.peg | -
2-hydroxy-atorvastatin-acyl-glucuronide beta-glucuronidase | 2-hydroxy-atorvastatin-acyl-glucuronide + H2O => 2-hydroxy-atorvastatin-acid / ortho-hydroxy-atorvastatin acid + D-glucuronate + H+ | cytosol | - | 1266068.3.605_56.peg | -
2-hydroxy-atorvastatin-lactone-glucuronide beta-glucuronidase | 2-hydroxy-atorvastatin-lactone-glucuronide + H2O => 2-hydroxy-atorvastatin-lactone / ortho-hydroxy-atorvastatin lactone + D-glucuronate | cytosol | - | 1266068.3.605_56.peg | -
2-hydroxy-S-ibuprofen beta-glucuronidase | 2-hydroxy S-ibuprofen-glucuronide + H2O => 2-hydroxy-S-ibuprofen + D-glucuronate + H+ | cytosol | - | 1266068.3.605_56.peg | -
2-Hydroxy Carbamazepine Glucuronide beta-glucuronidase | 2-Hydroxy Carbamazepine Glucuronide + H2O => 2-Hydroxycarbamazepine + D-glucuronate | cytosol | - | 1266068.3.605_56.peg | -
2-Hydroxymetronidazole Glucuronide beta-glucuronidase | 2-Hydroxymetronidazole Glucuronide + H2O => 2-Hydroxymetronidazole + D-glucuronate | cytosol | - | 1266068.3.605_56.peg | -
3-hydroxy S-ibuprofen beta-glucuronidase | 3-hydroxy S-ibuprofen-glucuronide + H2O => 3-hydroxy S-ibuprofen + D-glucuronate + H+ | cytosol | - | 1266068.3.605_56.peg | -
3-Hydroxy Carbamazepine Glucuronide beta-glucuronidase | 3-Hydroxy Carbamazepine Glucuronide + H2O => 3-Hydroxycarbamazepine + D-glucuronate | cytosol | - | 1266068.3.605_56.peg | -
3-Hydroxydesloratadine Glucuronide beta-glucuronidase | 3-Hydroxydesloratadine Glucuronide + H2O => 3-Hydroxydesloratadine + D-glucuronate | cytosol | - | 1266068.3.605_56.peg | -
3-Hydroxy N-Desethylamiodarone Glucuronide (3-Hydroxy_MDEA_Glc) (M15) beta-glucuronidase | 3-Hydroxy N-Desethylamiodarone Glucuronide (3-Hydroxy_MDEA_Glc) (M15) + H2O => 3-Hydroxy N-Desethylamiodarone (3-Hydroxy_MDEA) (M8) + D-glucuronate | cytosol | - | 1266068.3.605_56.peg | -
3-Hydroxymorphinan O-Glucuronide beta-glucuronidase | 3-Hydroxymorphinan O-Glucuronide + H2O => 3-Hydroxymorphinan + D-glucuronate | cytosol | - | 1266068.3.605_56.peg | -
4-Dehydroxytempol 1-O-Glucuronide beta-glucuronidase | 4-Dehydroxytempol 1-O-Glucuronide + H2O => 4-Dehydroxytempol + D-glucuronate + H+ | cytosol | - | 1266068.3.605_56.peg | -
4-OH-midazolam-glucuronide beta-glucuronidase | 4-OH-midazolam-glucuronide + H2O => 4-OH-midazolam + D-glucuronate | cytosol | - | 1266068.3.605_56.peg | -
4-Hydroxydiclofenac Glucuronide beta-glucuronidase | 4-Hydroxydiclofenac Glucuronide + H2O => 4-Hydroxydiclofenac + D-glucuronate + H+ | cytosol | - | 1266068.3.605_56.peg | -
4-Hydroxybenzyl Ketoprofen Glucuronide beta-glucuronidase | 4-Hydroxybenzyl Ketoprofen Glucuronide + H2O => 4-Hydroxybenzyl Ketoprofen + D-glucuronate + H+ | cytosol | - | 1266068.3.605_56.peg | -
4-Hydroxy Levamisole Glucuronide beta-glucuronidase | 4-Hydroxy Levamisole Glucuronide + H2O => 4-Hydroxy Levamisole (M1) + D-glucuronate | cytosol | - | 1266068.3.605_56.peg | -
4-Hydroxymethamphetamine Glucuronide beta-glucuronidase | 4-Hydroxymethamphetamine Glucuronide + H2O => 4-Hydroxymethamphetamine + D-glucuronate + H+ | cytosol | - | 1266068.3.605_56.peg | -
4-Hydroxypropranolol Glucuronide beta-glucuronidase | 4-Hydroxypropranolol Glucuronide + H2O => 4-Hydroxypropanolol + D-glucuronate | cytosol | - | 1266068.3.605_56.peg | -
4-Hydroxy Triazolam Glucuronide beta-glucuronidase | 4-Hydroxy Triazolam Glucuronide + H2O => 4-Hydroxytriazolam + D-glucuronate | cytosol | - | 1266068.3.605_56.peg | -
4-Hydroxyvoriconazole Glucuronide beta-glucuronidase | 4-Hydroxyvoriconazole Glucuronide + H2O => 4-Hydroxyvoriconazole + D-glucuronate + H+ | cytosol | - | 1266068.3.605_56.peg | -
5-hydroxy-fluvastatin-glucuronide beta-glucuronidase | 5-hydroxy-fluvastatin-glucuronide + H2O => 5-hydroxy-fluvastatin + D-glucuronate | cytosol | - | 1266068.3.605_56.peg | -
5-Hydroxy-Sulfapyridine-O-Glucuronide beta-glucuronidase | 5-Hydroxy-Sulfapyridine-O-Glucuronide + H2O => 5-Hydroxy-Sulfapyridine + D-glucuronate + H+ | cytosol | - | 1266068.3.605_56.peg | -
6-beta-OH-gliclazide-glucuronide beta-glucuronidase | 6-beta-OH-gliclazide-glucuronide + H2O => 6-beta-OH-gliclazide + D-glucuronate | cytosol | - | 1266068.3.605_56.peg | -
6-hydroxy-fluvastatin-glucuronide beta-glucuronidase | 6-hydroxy-fluvastatin-glucuronide + H2O => 6-hydroxy-fluvastatin + D-glucuronate | cytosol | - | 1266068.3.605_56.peg | -
7-beta-OH-gliclazide beta-glucuronidase | 7-beta-OH-gliclazide-glucuronide + H2O => 7-beta-OH-gliclazide + D-glucuronate | cytosol | - | 1266068.3.605_56.peg | -
7-hydroxy-Efavirenz Glucuronide beta-glucuronidase | 7-hydroxy-Efavirenz Glucuronide + H2O => 7-hydroxy-Efavirenz + D-glucuronate + H+ | cytosol | - | 1266068.3.605_56.peg | -
8 14-Dihydroxyefavirenz Glucuronide beta-glucuronidase | 8,14-Dihydroxyefavirenz Glucuronide + H2O => 8,14-Dihydroxyefavirenz + D-glucuronate + H+ | cytosol | - | 1266068.3.605_56.peg | -
8-hydroxy-Efavirenz Glucuronide beta-glucuronidase | 8-hydroxy-Efavirenz Glucuronide + H2O => 8-hydroxy-Efavirenz + D-glucuronate + H+ | cytosol | - | 1266068.3.605_56.peg | -
Acetaminophen glucuronide beta-glucuronidase | Acetaminophen glucuronide + H2O => acetaminophen/ paracetamol + D-glucuronate | cytosol | - | 1266068.3.605_56.peg | -
Acetaminophen Glucuronide beta-glucuronidase | Acetaminophen Glucuronide + H2O => acetaminophen/ paracetamol + D-glucuronate | cytosol | - | 1266068.3.605_56.peg | -
Acetyl 4-Aminobenzoylglycine Glucuronide beta-glucuronidase | Acetyl 4-Aminobenzoylglycine Glucuronide + H2O => Acetyl 4-Aminobenzoylglycine + D-glucuronate | cytosol | - | 1266068.3.605_56.peg | -
4-Hydroxyalprazolam Glucuronide beta-glucuronidase | 4-Hydroxyalprazolam Glucuronide + H2O => 4-Hydroxyalprazolam + D-glucuronate | cytosol | - | 1266068.3.605_56.peg | -
Alpha-Hydroxyalprazolam Glucuronide beta-glucuronidase | Alpha-Hydroxyalprazolam Glucuronide + H2O => Alpha-Hydroxyalprazolam + D-glucuronate | cytosol | - | 1266068.3.605_56.peg | -
Desmethylalfentanil Glucuronide (AM14 Glucuronide) beta-glucuronidase | Desmethylalfentanil Glucuronide (AM14 Glucuronide) + H2O => Desmethylalfentanil (AM14) + D-glucuronate + H+ | cytosol | - | 1266068.3.605_56.peg | -
AM1c-glucuronide (cyclosporine) beta-glucuronidase | AM1c-glucuronide (cyclosporine) + H2O => AM1c (cyclosporine) + D-glucuronate | cytosol | - | 1266068.3.605_56.peg | -
N-(4-Hydroxyphenyl)Propanamide Glucuronide (AM5 Glucuronide) beta-glucuronidase | N-(4-Hydroxyphenyl)Propanamide Glucuronide (AM5 Glucuronide) + H2O => N-(4-Hydroxyphenyl)Propanamide (AM5) + D-glucuronate + H+ | cytosol | - | 1266068.3.605_56.peg | -
Desmethylnoralfentanil Glucuronide (AM6 Glucuronide) beta-glucuronidase | Desmethylnoralfentanil Glucuronide (AM6 Glucuronide) + H2O => Desmethylnoralfentanil (AM6) + D-glucuronate + H+ | cytosol | - | 1266068.3.605_56.peg | -
Carboxylamiodarone Glucuronide (M19) beta-glucuronidase | Carboxylamiodarone Glucuronide (M19) + H2O => Carboxylamiodarone (M12) + D-glucuronate + H+ | cytosol | - | 1266068.3.605_56.peg | -
Amiodarone Glucuronide (M16) beta-glucuronidase | Amiodarone Glucuronide (M16) + H2O => Amiodarone + D-glucuronate + H+ | cytosol | - | 1266068.3.605_56.peg | -
Amantadine M6 Glucuronide beta-glucuronidase | Amantadine M6 Glucuronide + H2O => Oxidation Product Of M3 M6 + D-glucuronate | cytosol | - | 1266068.3.605_56.peg | -
4-Aminobenzoylglycine Glucuronide beta-glucuronidase | 4-Aminobenzoylglycine Glucuronide + H2O => 4-Aminobenzoylglycine + D-glucuronate | cytosol | - | 1266068.3.605_56.peg | -
atorvastatin-acyl-glucuronide / G2 beta-glucuronidase | atorvastatin-acyl-glucuronide / G2 => atorvastatin-lactone + D-glucuronate | cytosol | - | 1266068.3.605_56.peg | -
atorvastatin-ether-glucuronide -G1 beta-glucuronidase | atorvastatin-ether-glucuronide -G1 + 2 H2O => atorvastatin-acid + 2 D-glucuronate | cytosol | - | 1266068.3.605_56.peg | -
atorvastatin-lactone-ether-glucuronide / G3 beta-glucuronidase | atorvastatin-lactone-ether-glucuronide / G3 + H2O => atorvastatin-lactone + D-glucuronate | cytosol | - | 1266068.3.605_56.peg | -
Bis-(P-Hydroxy-Phenyl)-Pyridyl-2-Methane Glucuronide beta-glucuronidase | Bis-(P-Hydroxy-Phenyl)-Pyridyl-2-Methane Glucuronide + H2O => (Bis-(P-Hydroxyphenyl)-Pyridyl-2-Methane + D-glucuronate + H+ | cytosol | - | 1266068.3.605_56.peg | -
BILR M10 beta-glucuronidase | BILR M10 + H2O => BILR 355 + D-glucuronate + H+ | cytosol | - | 1266068.3.605_56.peg | -
BILR M12 beta-glucuronidase | BILR M12 + H2O => BILR M7 + D-glucuronate + H+ | cytosol | - | 1266068.3.605_56.peg | -
BILR M15 beta-glucuronidase | BILR M15 + H2O => BILR M14 + D-glucuronate + H+ | cytosol | - | 1266068.3.605_56.peg | -
BILR M16 beta-glucuronidase | BILR M16 + H2O => BILR 355 + D-glucuronate + H+ | cytosol | - | 1266068.3.605_56.peg | -
Bosentan Glucuronide beta-glucuronidase | Bosentan Glucuronide + H2O => Bosentan + D-glucuronate + H+ | cytosol | - | 1266068.3.605_56.peg | -
Benzoic Acid Glucuronide beta-glucuronidase | Benzoic Acid Glucuronide + H2O => benzoate + D-glucuronate + H+ | cytosol | - | 1266068.3.605_56.peg | -
S-carboxy ibuprofen beta-glucuronidase | S-carboxy ibuprofen glucuronide + H2O => S-carboxy ibuprofen + D-glucuronate + H+ | cytosol | - | 1266068.3.605_56.peg | -
Carbamazepine Glucuronide beta-glucuronidase | Carbamazepine Glucuronide + H2O => Carbamazepine + D-glucuronate | cytosol | - | 1266068.3.605_56.peg | -
CD6168 Glucuronide beta-glucuronidase | CD6168 Glucuronide + H2O => CD6168 + D-glucuronate + 2 H+ | cytosol | - | 1266068.3.605_56.peg | -
Chloramphenicol 3-Glucuronide beta-glucuronidase | Chloramphenicol 3-Glucuronide + H2O => Chloramphenicol + D-glucuronate | cytosol | - | 1266068.3.605_56.peg | -
Chloramphenicol Microbiota nitroreduction | Chloramphenicol + H+ + NADPH <=> H2O + NADP+ + Nitrosochloramphenicol | cytosol | - | 1266068.3.1097.peg or 1266068.3.1290.peg | -
Carboxycelecoxib Glucuronide beta-glucuronidase | Carboxycelecoxib Glucuronide + H2O => Carboxycelecoxib + D-glucuronate + H+ | cytosol | - | 1266068.3.605_56.peg | -
Celecoxib Glucuronide beta-glucuronidase | Celecoxib Glucuronide + H2O => Celecoxib + D-glucuronate | cytosol | - | 1266068.3.605_56.peg | -
Clopidogrel Acyl-Beta-D-Glucuronide beta-glucuronidase | Clopidogrel Acyl-Beta-D-Glucuronide + H2O => Clopidogrel Carboxylic Acid + D-glucuronate | cytosol | - | 1266068.3.605_56.peg | -
cerivastatin-M1-glucuronide beta-glucuronidase | cerivastatin-M1-glucuronide + H2O => cerivastatin-M1 + D-glucuronate | cytosol | - | 1266068.3.605_56.peg | -
cerivastatin-M23-glucuronide beta-glucuronidase | cerivastatin-M23-glucuronide + H2O => cerivastatin-M23 + D-glucuronate | cytosol | - | 1266068.3.605_56.peg | -
Clonazepam Microbiota nitroreduction | Clonazepam + 3 H+ + 3 NADPH <=> 7-Aminoclonazepam + 2 H2O + 3 NADP+ | cytosol | - | 1266068.3.1097.peg or 1266068.3.1290.peg | -
Deaminated Amiodarone Glucuronide (M14) beta-glucuronidase | Deaminated Amiodarone Glucuronide (M14) + H2O => Deaminated Amiodarone (M5) + D-glucuronate | cytosol | - | 1266068.3.605_56.peg | -
Diclofenac Acyl Glucuronide beta-glucuronidase | Diclofenac Acyl Glucuronide + H2O => Diclofenac + D-glucuronate + H+ | cytosol | - | 1266068.3.605_56.peg | -
Di-N-Desethylamiodarone Glucuronide Conjugate (DDEA_Glc) beta-glucuronidase | Di-N-Desethylamiodarone Glucuronide Conjugate (DDEA_Glc) + H2O => Di-N-Desethylamiodarone (DDEA) + D-glucuronate | cytosol | - | 1266068.3.605_56.peg | -
Desmethylastemozole Glucuronide beta-glucuronidase | Desmethylastemozole Glucuronide + H2O => Desmethylastemizole + D-glucuronate | cytosol | - | 1266068.3.605_56.peg | -
Digoxin 16-Glucuronide beta-glucuronidase | Digoxin 16-Glucuronide + H2O => Digoxin + D-glucuronate + H+ | cytosol | - | 1266068.3.605_56.peg | -
Deleobuvir Glucuronide beta-glucuronidase | Deleobuvir Glucuronide + H2O => Deleobuvir + D-glucuronate + 2 H+ | cytosol | - | 1266068.3.605_56.peg | -
Donepezil Metabolite M11 beta-glucuronidase | Donepezil Metabolite M11 + H2O => 6-O-Desmethyldonepezil + D-glucuronate | cytosol | - | 1266068.3.605_56.peg | -
Donepezil Metabolite M12 beta-glucuronidase | Donepezil Metabolite M12 + H2O => 5-O-Desmethyl Donepezil + D-glucuronate | cytosol | - | 1266068.3.605_56.peg | -
Donepezil Metabolite M13 beta-glucuronidase | Donepezil Metabolite M13 + H2O => Donepezil Metabolite M9 + D-glucuronate | cytosol | - | 1266068.3.605_56.peg | -
Donepezil Metabolite M14 beta-glucuronidase | Donepezil Metabolite M14 + H2O => Donepezil Metabolite M9 + D-glucuronate | cytosol | - | 1266068.3.605_56.peg | -
Etravarine Dihydroxylated Glucuronide beta-glucuronidase | Etravarine Dihydroxylated Glucuronide + H2O => Etravarine Dihydroxylated (M4, M5, M6) + D-glucuronate + H+ | cytosol | - | 1266068.3.605_56.peg | -
Dihydroxyvoriconazole Glucuronide beta-glucuronidase | Dihydroxyvoriconazole Glucuronide + H2O => Dihydroxyvoriconazole + D-glucuronate + H+ | cytosol | - | 1266068.3.605_56.peg | -
Dextrorphan O-Glucuronide beta-glucuronidase | Dextrorphan O-Glucuronide + H2O => Dextrorphan + D-glucuronate + H+ | cytosol | - | 1266068.3.605_56.peg | -
Efavirenz Glucuronide beta-glucuronidase | Efavirenz Glucuronide + H2O => Efavirenz + D-glucuronate + H+ | cytosol | - | 1266068.3.605_56.peg | -
Eltrombopag Glucuronide (M2) beta-glucuronidase | Eltrombopag Glucuronide (M2) + H2O => Eltrombopag + D-glucuronate + H+ | cytosol | - | 1266068.3.605_56.peg | -
Eltrombopag M4 (Glucuronide Conjugate) beta-glucuronidase | Eltrombopag M4 (Glucuronide Conjugate) + H2O => D-glucuronate + H+ + Sb_Y (Intermediate Of M4) | cytosol | - | 1266068.3.605_56.peg | -
Estradiol-17-glucuronide beta-glucuronidase | 17beta-estradiol 3-glucosiduronic acid + H2O => Estradiol c + D-glucuronate + H+ | cytosol | - | 1266068.3.605_56.peg | -
Estriol-16-glucuronide beta-glucuronidase | 16-Glucuronide-estriol + H2O => Estriol c + D-glucuronate + H+ | cytosol | - | 1266068.3.605_56.peg | -
Estrone-3-glucuronide beta-glucuronidase | estrone 3-glucosiduronic acid + H2O => Estrone cytosol + D-glucuronate + H+ | cytosol | - | 1266068.3.605_56.peg | -
Ezetimibe Glucuronide beta-glucuronidase | Ezetimibe Glucuronide + H2O => Ezetimibe + D-glucuronate | cytosol | - | 1266068.3.605_56.peg | -
fluvstatin-glucuronide beta-glucuronidase | fluvstatin-glucuronide + H2O => fluvastatin + D-glucuronate | cytosol | - | 1266068.3.605_56.peg | -
des-isopropyl-dihydro-fluvastatin-tetranor-glucuronide beta-glucuronidase | des-isopropyl-dihydro-fluvastatin-tetranor-glucuronide + H2O => des-isopropyl-dihydro-fluvastatin-tetranor + D-glucuronate | cytosol | - | 1266068.3.605_56.peg | -
Galantamine Glucuronide beta-glucuronidase | Galantamine Glucuronide + H2O => D-glucuronate + Galantamine | cytosol | - | 1266068.3.605_56.peg | -
Gemfibrozil 1-O-Beta-Glucuronide beta-glucuronidase | Gemfibrozil 1-O-Beta-Glucuronide + H2O => D-glucuronate + Gemfibrozil + H+ | cytosol | - | 1266068.3.605_56.peg | -
M3 Glucuronide beta-glucuronidase | M3 Glucuronide + H2O => D-glucuronate + Gemfibrozil M3 (Benzoic Acid Metabolite) + H+ | cytosol | - | 1266068.3.605_56.peg | -
M2 Glucuronide beta-glucuronidase | M2 Glucuronide + H2O => D-glucuronate + Gemfibrozil M2 (Benzyl Alcohol Metabolite) + H+ | cytosol | - | 1266068.3.605_56.peg | -
M1 Glucuronide beta-glucuronidase | M1 Glucuronide + H2O => D-glucuronate + Gemfibrozil M1 (4-Ring Hydroxylated Metabolite) + H+ | cytosol | - | 1266068.3.605_56.peg | -
glucuronide-thiomethyl-acetaminophen conjugate beta-glucuronidase | glucuronide-thiomethyl-acetaminophen conjugate + H2O => D-glucuronate + thiomethyl-conjugate-acetaminophen | cytosol | - | 1266068.3.605_56.peg | -
Hesperetin 3 7-Diglucuronide beta-glucuronidase | H2O + Hesperetin 3,7-Diglucuronide => D-glucuronate + Hesperetin 7-O-Glucuronide (Aglycone Of Hesperidin) | cytosol | - | 1266068.3.605_56.peg | -
Hesperetin 7-O-Glucuronide (Aglycone Of Hesperidin) beta-glucuronidase | H2O + Hesperetin 7-O-Glucuronide (Aglycone Of Hesperidin) => D-glucuronate + Hesperetin | cytosol | - | 1266068.3.605_56.peg | -
Hesperetin 3 7-Diglucuronide beta-glucuronidase | H2O + Hesperetin 3,7-Diglucuronide => D-glucuronate + Hesperetin 3-O-Glucuronide (Aglycone Of Hesperidin) | cytosol | - | 1266068.3.605_56.peg | -
Hesperetin 3-O-Glucuronide (Aglycone Of Hesperidin) beta-glucuronidase | H2O + Hesperetin 3-O-Glucuronide (Aglycone Of Hesperidin) => D-glucuronate + Hesperetin | cytosol | - | 1266068.3.605_56.peg | -
Hesperetin 3-O-Glucuronide 7-Sulfate beta-glucuronidase | H2O + Hesperetin 3-O-Glucuronide 7-Sulfate => D-glucuronate + H+ + Hesperetin 7-O-Sulfate | cytosol | - | 1266068.3.605_56.peg | -
Hesperetin 7-O-Glucuronide 3-Sulfate beta-glucuronidase | H2O + Hesperetin 7-O-Glucuronide 3-Sulfate => D-glucuronate + H+ + Hesperetin 3-O-Sulfate | cytosol | - | 1266068.3.605_56.peg | -
ibuprofen acyl glucuronide beta-glucuronidase | H2O + ibuprofen acyl glucuronide => D-glucuronate + H+ + ibuprofen-S | cytosol | - | 1266068.3.605_56.peg | -
Indomethacin Glucuronide beta-glucuronidase | H2O + Indomethacin Glucuronide => D-glucuronate + H+ + Indomethacin | cytosol | - | 1266068.3.605_56.peg | -
Indanyl Glucuronide M1 beta-glucuronidase | H2O + Indanyl Glucuronide M1 => D-glucuronate + H+ + Indinavir | cytosol | - | 1266068.3.605_56.peg | -
Isosorbide 5-Mononitrate 2-Beta-D-Glucuronide beta-glucuronidase | H2O + Isosorbide 5-Mononitrate 2-Beta-D-Glucuronide => D-glucuronate + Isosorbide 5-Mononitrate | cytosol | - | 1266068.3.605_56.peg | -
Ketoprofen Glucuronide beta-glucuronidase | H2O + Ketoprofen Glucuronide => D-glucuronate + H+ + Ketoprofen (2-(3-Benzoylphenyl)Propionic Acid) | cytosol | - | 1266068.3.605_56.peg | -
Losartan-N1-glucuronide beta-glucuronidase | H2O + Losartan-N1-glucuronide => D-glucuronate + H+ + Losartan | cytosol | - | 1266068.3.605_56.peg | -
Losartan-M4 (glucuronide derivative) beta-glucuronidase | H2O + Losartan-M4 (glucuronide derivative) => D-glucuronate + H+ + Losartan-E3174/ losartan-M6 | cytosol | - | 1266068.3.605_56.peg | -
Losartan-N2-glucuronide / Losartan-M7 beta-glucuronidase | H2O + Losartan-N2-glucuronide / Losartan-M7 => D-glucuronate + H+ + Losartan | cytosol | - | 1266068.3.605_56.peg | -
Midazolam-glucuronide beta-glucuronidase | H2O + Midazolam-Glucuronide => D-glucuronate + H+ + Midazolam | cytosol | - | 1266068.3.605_56.peg | -
Midazolam Glucuronide beta-glucuronidase | H2O + Midazolam Glucuronide => D-glucuronate + Midazolam | cytosol | - | 1266068.3.605_56.peg | -
Misonidazole Glucuronide beta-glucuronidase | H2O + Misonidazole Glucuronide => D-glucuronate + Misonidazole | cytosol | - | 1266068.3.605_56.peg | -
Morphine 3-Glucuronide beta-glucuronidase | H2O + Morphine 3-Glucuronide => D-glucuronate + H+ + Morphine | cytosol | - | 1266068.3.605_56.peg | -
Morphine 6-Glucuronide beta-glucuronidase | H2O + Morphine 6-Glucuronide => D-glucuronate + H+ + Morphine | cytosol | - | 1266068.3.605_56.peg | -
Metronidazole Beta-D-Glucuronide beta-glucuronidase | H2O + Metronidazole Beta-D-Glucuronide => D-glucuronate + Metronidazole | cytosol | - | 1266068.3.605_56.peg | -
Nisoldipine (M5) Glucuronide beta-glucuronidase | H2O + Nisoldipine (M5) Glucuronide => D-glucuronate + H+ + Nisoldipine (M5) | cytosol | - | 1266068.3.605_56.peg | -
Norverapamil Glucuronide beta-glucuronidase | H2O + H+ + Norverapamil Glucuronide => D-glucuronate + Norverapamil | cytosol | - | 1266068.3.605_56.peg | -
Nitrazepam Microbiota nitroreduction | 3 H+ + 3 NADPH + Nitrazepam, Benzalin, Neozepam <=> 7-Amino Nitrozepam + 2 H2O + 3 NADP+ | cytosol | - | 1266068.3.1097.peg or 1266068.3.1290.peg | -
N-Hydroxylated Phenacetin Glucuronide beta-glucuronidase | N-Hydroxylated Phenacetin Glucuronide + H2O => N-Hydroxylated Phenacetin + D-glucuronate | cytosol | - | 1266068.3.605_56.peg | -
O-Desmethylepigalantamine Glucuronide beta-glucuronidase | H2O + O-Desmethylepigalantamine Glucuronide => D-glucuronate + O-Desmethylepigalantamine | cytosol | - | 1266068.3.605_56.peg | -
O-Desmethylgalantamine Glucuronide beta-glucuronidase | H2O + O-Desmethylgalantamine Glucuronide => D-glucuronate + O-Desmethylgalantamine | cytosol | - | 1266068.3.605_56.peg | -
Etravarine Monohydroxylated Glucuronide (M7) beta-glucuronidase | H2O + Etravarine Monohydroxylated Glucuronide (M7) => D-glucuronate + H+ + Etravarine Monohydroxylated (M1, M2, M3) | cytosol | - | 1266068.3.605_56.peg | -
Phenobarbital O-Glucuronide beta-glucuronidase | H2O + Phenobarbital O-Glucuronide => D-glucuronate + P-Hydroxyphenobarbital | cytosol | - | 1266068.3.605_56.peg | -
3-(3-Hydroxyphenyl)Propionate Glucuronide beta-glucuronidase | H2O + 3-(3-Hydroxyphenyl)Propionate Glucuronide => D-glucuronate + p-hydroxyphenylpropionic acid | cytosol | - | 1266068.3.605_56.peg | -
Phenacetin Glucuronide beta-glucuronidase | H2O + Phenacetin Glucuronide => N-Hydroxylated Phenacetin + D-glucuronate | cytosol | - | 1266068.3.605_56.peg | -
Probenecid Acyl Beta-D-Glucuronide beta-glucuronidase | H2O + Probenecid Acyl Beta-D-Glucuronide => D-glucuronate + H+ + Probenecid | cytosol | - | 1266068.3.605_56.peg | -
Prontosil Glucuronide beta-glucuronidase | H2O + Prontosil Glucuronide => D-glucuronate + Prontosil | cytosol | - | 1266068.3.605_56.peg | -
Propranolol Glucuronide beta-glucuronidase | H2O + Propranolol Glucuronide => D-glucuronate + Propranolol | cytosol | - | 1266068.3.605_56.peg | -
Paroxetine Mii Glucuronide beta-glucuronidase | H2O + Paroxetine Mii Glucuronide => D-glucuronate + H+ + Paroxetine Mii | cytosol | - | 1266068.3.605_56.peg | -
Paroxetine Mi Glucuronide beta-glucuronidase | H2O + Paroxetine Mi Glucuronide => D-glucuronate + H+ + Paroxetine Mi | cytosol | - | 1266068.3.605_56.peg | -
pitavastatin-glucuronide beta-glucuronidase | 2 H2O + pitavastatin-glucuronide => 2 D-glucuronate + 2 H+ + pitavastatin | cytosol | - | 1266068.3.605_56.peg | -
pravastatin glucuronide beta-glucuronidase | H2O + pravastatin glucuronide => D-glucuronate + pravastatin | cytosol | - | 1266068.3.605_56.peg | -
Lactam N-Glucuronide Of R406 beta-glucuronidase | H2O + Lactam N-Glucuronide Of R406 => D-glucuronate + H+ + R406 | cytosol | - | 1266068.3.605_56.peg | -
Glucuronide R529 beta-glucuronidase | H2O + Glucuronide R529 => D-glucuronate + H+ + R529 | cytosol | - | 1266068.3.605_56.peg | -
Regorafenib-glucuronide beta-glucuronidase | H2O + regorafenib-N-ß-glucuronide => D-glucuronate + H+ + Regorafenib | cytosol | - | 1266068.3.605_56.peg | -
Repaglinide Acyl-Beta-D-Glucuronide beta-glucuronidase | H2O + Repaglinide Acyl-Beta-D-Glucuronide => D-glucuronate + H+ + Repaglinide | cytosol | - | 1266068.3.605_56.peg | -
SKF 104557 Carbamyl Glucuronide beta-glucuronidase | H2O + SKF 104557 Carbamyl Glucuronide => CO2 + D-glucuronate + H+ + SKF 104557 (N-Despropyl Ropinirole) | cytosol | - | 1266068.3.605_56.peg | -
SKF 96990 Glucuronide beta-glucuronidase | H2O + SKF 96990 Glucuronide => D-glucuronate + SKF 96990 | cytosol | - | 1266068.3.605_56.peg | -
SKF 89124 Glucuronide beta-glucuronidase | H2O + SKF 89124 Glucuronide => D-glucuronate + Hydroxy Ropinirole | cytosol | - | 1266068.3.605_56.peg | -
rosuvastatin-glucuronide beta-glucuronidase | 2 H2O + rosuvastatin-glucuronide => 2 D-glucuronate + 2 H+ + rosuvastatin | cytosol | - | 1266068.3.605_56.peg | -
R-6-Hydroxywarfarin Glucuronate beta-glucuronidase | R-6-Hydroxywarfarin Glucuronate + H2O => R-6-Hydroxywarfarin + D-glucuronate + 2 H+ | cytosol | - | 1266068.3.605_56.peg | -
R-7-Hydroxy Warfarin Glucuronate beta-glucuronidase | R-7-Hydroxy Warfarin Glucuronate + H2O => R-7-Hydroxywarfarin + D-glucuronate + 2 H+ | cytosol | - | 1266068.3.605_56.peg | -
R-8-Hydroxywarfarin Glucuronate beta-glucuronidase | R-8-Hydroxywarfarin Glucuronate + H2O => R-8-Hydroxywarfarin + D-glucuronate + 2 H+ | cytosol | - | 1266068.3.605_56.peg | -
SCH 488128 beta-glucuronidase | H2O + SCH 488128 => Ezetimibe + D-glucuronate | cytosol | - | 1266068.3.605_56.peg | -
SCH 57871 Glucuronide beta-glucuronidase | H2O + SCH 57871 Glucuronide => D-glucuronate + SCH 57871 | cytosol | - | 1266068.3.605_56.peg | -
Nw 1689 Acyl Glucuronide beta-glucuronidase | H2O + Nw 1689 Acyl Glucuronide => D-glucuronate + H+ + Nw 1689 (N-Dealkylated Safinamide) | cytosol | - | 1266068.3.605_56.peg | -
Sulfathiazole Glucuronide beta-glucuronidase | H2O + Sulfathiazole Glucuronide => D-glucuronate + Sulfathiazole | cytosol | - | 1266068.3.605_56.peg | -
simvastatin-acyl-glucuronide beta-glucuronidase | H2O + simvastatin-acyl-glucuronide => D-glucuronate + H+ + simvastatin dihydroxy acid form | cytosol | - | 1266068.3.605_56.peg | -
2-Sulfamoylacetylphenol Glucuronide beta-glucuronidase | H2O + 2-Sulfamoylacetylphenol Glucuronide => D-glucuronate + H+ + 2-Sulfamoylacetylphenol | cytosol | - | 1266068.3.605_56.peg | -
SN38 glucuronide beta-glucuronidase | H2O + SN38 glucuronide => D-glucuronate + H+ + SN-38 | cytosol | - | 1266068.3.605_56.peg | -
Sulfinpyrazone Glucuronide beta-glucuronidase | H2O + Sulfinpyrazone Glucuronide => D-glucuronate + Sulfinpyrazone | cytosol | - | 1266068.3.605_56.peg | -
Sulfinpyrazone Sulfone Glucuronide beta-glucuronidase | H2O + Sulfinpyrazone Sulfone Glucuronide => D-glucuronate + Sulfinpyrazone Sulfone | cytosol | - | 1266068.3.605_56.peg | -
Sitagliptin M3 (Ether Glucuronide Conjugate Of A Hydroxylated Derivative) beta-glucuronidase | H2O + Sitagliptin M3 (Ether Glucuronide Conjugate Of A Hydroxylated Derivative) => D-glucuronate + Sitagliptin | cytosol | - | 1266068.3.605_56.peg | -
Sitagliptin M4 (N-Carbomyl Glucuronide Conjugate) beta-glucuronidase | H2O + H+ + Sitagliptin M4 (N-Carbomyl Glucuronide Conjugate) => CO2 + D-glucuronate + Sitagliptin | cytosol | - | 1266068.3.605_56.peg | -
S-4-Hydroxywarfarin Glucuronate beta-glucuronidase | S-4-Hydroxywarfarin Glucuronate + H2O => S-4-Hydroxywarfarin + D-glucuronate + 2 H+ | cytosol | - | 1266068.3.605_56.peg | -
S-6-Hydroxywarfarin Glucuronate beta-glucuronidase | S-6-Hydroxywarfarin Glucuronate + H2O => S-6-Hydroxywarfarin + D-glucuronate + 2 H+ | cytosol | - | 1266068.3.605_56.peg | -
N-(2-Methyl-3-Chlorophenyl)-Anthranilic Acid beta-glucuronidase | H2O + N-(2-Methyl-3-Chlorophenyl)-Anthranilic Acid => D-glucuronate + H+ + Tolfenamic Acid | cytosol | - | 1266068.3.605_56.peg | -
Troglitazone Glucuronide beta-glucuronidase | H2O + Troglitazone Glucuronide => D-glucuronate + Troglitazone | cytosol | - | 1266068.3.605_56.peg | -
N-(2-Hydroxymethyl-3-Chlorophenyl)-Anthranilic Acid beta-glucuronidase | H2O + N-(2-Hydroxymethyl-3-Chlorophenyl)-Anthranilic Acid => D-glucuronate + H+ + Tolfenamic Acid 2 | cytosol | - | 1266068.3.605_56.peg | -
N-(2-Hydroxymethyl-3-Chloro-4-Hydroxyphenyl)-Anthranilic Acid beta-glucuronidase | H2O + N-(2-Hydroxymethyl-3-Chloro-4-Hydroxyphenyl)-Anthranilic Acid => D-glucuronate + H+ + Tolfenamic Acid 2A | cytosol | - | 1266068.3.605_56.peg | -
N-(2-Formyl-3-Chlorophenyl) Anthranilic Acid beta-glucuronidase | H2O + N-(2-Formyl-3-Chlorophenyl) Anthranilic Acid => D-glucuronate + H+ + Tolfenamic Acid 3 | cytosol | - | 1266068.3.605_56.peg | -
Tolfenamic Acid M4A beta-glucuronidase | H2O + Tolfenamic Acid M4A => D-glucuronate + H+ + Tolfenamic Acid 1A | cytosol | - | 1266068.3.605_56.peg | -
N-(2-Methyl-3- Chloro-4-Hydroxyphenyl)-Anthranilic Acid beta-glucuronidase | H2O + N-(2-Methyl-3- Chloro-4-Hydroxyphenyl)-Anthranilic Acid => D-glucuronate + H+ + Tolfenamic Acid 1A | cytosol | - | 1266068.3.605_56.peg | -
Tolfenamic Acid M5A beta-glucuronidase | H2O + Tolfenamic Acid M5A => D-glucuronate + Tolfenamic Acid 1B | cytosol | - | 1266068.3.605_56.peg | -
Tolfenamic Acid M5B beta-glucuronidase | H2O + Tolfenamic Acid M5B => D-glucuronate + N-(2-Methyl-3-Chloro-5-Hydroxyphenyl)-Anthranilic Acid | cytosol | - | 1266068.3.605_56.peg | -
N-(2-Methyl-3-Chloro-5-Hydroxyphenyl)-Anthranilic Acid beta-glucuronidase | H2O + N-(2-Methyl-3-Chloro-5-Hydroxyphenyl)-Anthranilic Acid => D-glucuronate + H+ + Tolfenamic Acid 1B | cytosol | - | 1266068.3.605_56.peg | -
N-(2-Carboxy-3-Chlorophenyl)-Anthranilic Acid beta-glucuronidase | H2O + N-(2-Carboxy-3-Chlorophenyl)-Anthranilic Acid => D-glucuronate + H+ + Tolfenamic Acid 4 | cytosol | - | 1266068.3.605_56.peg | -
N-(2-Methyl-3-Chloro-4-Metoxyphenyl)-Anthranilic Acid beta-glucuronidase | H2O + N-(2-Methyl-3-Chloro-4-Metoxyphenyl)-Anthranilic Acid => D-glucuronate + H+ + Tolfenamic Acid 1X | cytosol | - | 1266068.3.605_56.peg | -
Telmisartan Glucuronide beta-glucuronidase | H2O + Telmisartan Glucuronide => D-glucuronate + H+ + Telmisartan | cytosol | - | 1266068.3.605_56.peg | -
Tolcapone N-Acetyl Amino Glucuronide beta-glucuronidase | H2O + Tolcapone N-Acetyl Amino Glucuronide => D-glucuronate + Tolcapone N-Acetyl Amino Metabolite | cytosol | - | 1266068.3.605_56.peg | -
Tolcapone Amine Glucuronide beta-glucuronidase | H2O + Tolcapone Amine Glucuronide => D-glucuronate + Tolcapone Amine Derivative | cytosol | - | 1266068.3.605_56.peg | -
Tolcapone 3-Beta-D-Glucuronide beta-glucuronidase | H2O + Tolcapone 3-Beta-D-Glucuronide => D-glucuronate + Tolcapone | cytosol | - | 1266068.3.605_56.peg | -
Tempol 1-O-Glucuronide And 4-O-Glucoside beta-glucuronidase | H2O + Tempol 1-O-Glucuronide And 4-O-Glucoside => D-glucuronate + H+ + Tempol 4-O-Glucoside | cytosol | - | 1266068.3.605_56.peg | -
Tempol 4-O-Glucuronide beta-glucuronidase | H2O + Tempol 4-O-Glucuronide => D-glucuronate + H+ + Tempol Hydroxylamine | cytosol | - | 1266068.3.605_56.peg | -
thiomethyl-sulphoxide-acetaminophen-glucuronide beta-glucuronidase | H2O + thiomethyl-sulphoxide-acetaminophen-glucuronide => D-glucuronate + thiomethyl-sulphoxide-conjugate-acetaminophen | cytosol | - | 1266068.3.605_56.peg | -
Eltrombopag M3 (Glucuronide Conjugate) beta-glucuronidase | 2 S-Adenosyl-L-homocysteine + Eltrombopag M3 (Glucuronide Conjugate) + 4 H+ + 2 NADH => 2 S-Adenosyl-L-methionine + D-glucuronate + 2 NAD+ + Sb-611855 (Intermediate Of M3) | cytosol | - | 1266068.3.605_56.peg | -
glucuronide-conjugate of 3-methoxy-acetaminophen beta-glucuronidase | S-Adenosyl-L-methionine + glucuronide-conjugate of 3-methoxy-acetaminophen + H2O => 3-methoxy-acetaminophen + S-Adenosyl-L-homocysteine + D-glucuronate + H+ | cytosol | - | 1266068.3.605_56.peg | -